Aromatic Compound degradation in an organism or community that the file does not name
Subsystem of SRR9206341.asm1 (Gibbons-Lab/2021_microbiome_course_data), a genome-scale metabolic model of an organism or community that the file does not name. It holds 4 reactions and 2 genes.
The model file names no subsystems; reactions are grouped by the subsystem or pathway that their identifiers have in BiGG, VMH, KEGG or MetaCyc, so a group may be only a fragment of its pathway.

reaction | equation | compartment | EC | gene rule | PMID
BCOALIG: Benzoate CoA ligase | ATP + Benzoate + CoA + 4 H+ -> AMP + Benzoyl-CoA + Diphosphate | cytosol | 6.2.1.25 | k141_39_50 | -
SUCBZT1: Succinyl:benzoate CoA transferase | Benzoate + 4 H+ + Succinyl-CoA <-> Benzoyl-CoA + Succinate | cytosol | - | k141_48_4 | -
SUCBZT2: Succinyl:4-hydroxybenzoate CoA transferase | 4-Hydroxybenzoate + Succinyl-CoA <-> 4 hydroxybenoyl CoA + Succinate | cytosol | - | k141_48_4 | -
BCOALIG2: 4-hydroxybenzoate--coenzyme A ligase | 4-Hydroxybenzoate + ATP + CoA -> 4 hydroxybenoyl CoA + AMP + Diphosphate | cytosol | 6.2.1.27 | k141_39_50 | -